Path2Models BMID000000142693: Benzoxazinoid biosynthesis
Organism: Staphylococcus aureus subsp. aureus LGA251
1 reaction and 1 gene.
The model assigns no subsystems; reactions are grouped by the KEGG pathway of their KEGG reaction, so a group may be only a fragment of its pathway. Arrows are two-way because the pipeline did not curate directions.

- indole + D-glyceraldehyde 3-phosphate <=> (1S,2R)-1-C-(indol-3-yl)glycerol 3-phosphate(2-) in the intracellular. (1S,2R)-1-C-(indol-3-yl)glycerol 3-phosphate D-glyceraldehyde-3-phosphate-lyase (EC 4.1.2.8, 4.2.1.20), encoded by SARLGA251_12820.